One subsystem of Lactobacillus plantarum strain DietG20.2.2_EE (Tjmoutinho/Lactobacillus), a genome-scale metabolic model of Lactiplantibacillus plantarum: 42 reactions and 43 genes.
The model file names no subsystems; reactions are grouped by the subsystem or pathway that their identifiers have in BiGG, VMH, KEGG or MetaCyc, so a group may be only a fragment of its pathway.

1. ATP:CMP phosphotransferase, EC 2.7.4.14, 2.7.4.25
   ATP + CMP + H+ <-> ADP + CDP  (cytosol)
   Genes: 1590_._615_._peg_._175 or 1590_._615_._peg_._176

2. 2'-Deoxycytidine diphosphate:oxidized-thioredoxin 2'-oxidoreductase, EC 1.17.4.1
   CDP + trdrd -> H2O + dCDP + trdox  (cytosol)
   Genes: 1590_._615_._peg_._2816 and 1590_._615_._peg_._2817 and 1590_._615_._peg_._2926

3. ATP:dCDP phosphotransferase, EC 2.7.4.6
   ATP + dCDP <-> ADP + dCTP  (cytosol)
   Genes: 1590_._615_._peg_._1357

4. ATP:dCMP phosphotransferase, EC 2.7.4.14, 2.7.4.25
   ATP + H+ + dCMP <-> ADP + dCDP  (cytosol)
   Genes: 1590_._615_._peg_._175 or 1590_._615_._peg_._176

5. NADPH:oxidized-thioredoxin oxidoreductase, EC 1.6.4.5, 1.8.1.9
   NADPH + H+ + trdox <-> NADP + trdrd  (cytosol)
   Genes: 1590_._615_._peg_._1162 or 1590_._615_._peg_._2743

6. 2'-Deoxyuridine 5'-triphosphate:oxydized-thioredoxin 2'-oxidoreductase, EC 1.17.4.2
   CTP + trdrd -> H2O + dCTP + trdox  (cytosol)
   Genes: 1590_._615_._peg_._2041

7. 2'-Deoxyuridine 5'-triphosphate:oxydized-thioredoxin 2'-oxidoreductase, EC 1.17.4.2
   UTP + trdrd -> H2O + dUTP + trdox  (cytosol)
   Genes: 1590_._615_._peg_._2041

8. ATP:dUDP phosphotransferase, EC 2.7.4.6
   ATP + dUDP <-> ADP + dUTP  (cytosol)
   Genes: 1590_._615_._peg_._1357

9. dUTP nucleotidohydrolase, EC 3.6.1.19, 3.6.1.23
   H2O + dUTP -> PPi + 2 H+ + dUMP  (cytosol)
   Genes: 1590_._615_._peg_._2843 or 1590_._615_._peg_._2497

10. ATP:deoxyuridine 5'-phosphotransferase, EC 2.7.1.21
   ATP + Deoxyuridine <-> ADP + H+ + dUMP  (cytosol)
   Genes: 1590_._615_._peg_._2321

11. ATP:dUMP phosphotransferase, EC 2.7.4.4, 2.7.4.9
   ATP + H+ + dUMP <-> ADP + dUDP  (cytosol)
   Genes: 1590_._615_._peg_._420

12. 5,10-Methylenetetrahydrofolate:dUMP C-methyltransferase, EC 2.1.1.45
   5-10-Methylenetetrahydrofolate + dUMP -> dTMP + Dihydrofolate  (cytosol)
   Genes: 1590_._615_._peg_._188

13. ATP:thymidine 5'-phosphotransferase, EC 2.7.1.21
   ATP + Thymidine <-> ADP + H+ + dTMP  (cytosol)
   Genes: 1590_._615_._peg_._2321

14. ATP:dTMP phosphotransferase, EC 2.7.4.12, 2.7.4.13, 2.7.4.9
   ATP + H+ + dTMP <-> ADP + dTDP  (cytosol)
   Genes: 1590_._615_._peg_._2802

15. ATP:dTDP phosphotransferase, EC 2.7.4.6
   ATP + dTDP <-> ADP + TTP  (cytosol)
   Genes: 1590_._615_._peg_._1357

16. 2'-Deoxyuridine 5'-diphosphate:oxidized-thioredoxin 2'-oxidoreductase, EC 1.17.4.1
   UDP + trdrd -> H2O + dUDP + trdox  (cytosol)
   Genes: 1590_._615_._peg_._2816 and 1590_._615_._peg_._2817 and 1590_._615_._peg_._2926

17. ATP:CDP phosphotransferase, EC 2.7.4.6
   ATP + CDP <-> ADP + CTP  (cytosol)
   Genes: 1590_._615_._peg_._1357

18. UTP:ammonia ligase(ADP-forming), EC 6.3.4.2
   ATP + NH3 + UTP <-> ADP + Phosphate + CTP + 2 H+  (cytosol)
   Genes: 1590_._615_._peg_._1686 or 1590_._615_._peg_._2730

19. dCMP aminohydrolase, EC 3.5.4.12
   H2O + H+ + dCMP -> NH3 + dUMP  (cytosol)
   Genes: 1590_._615_._peg_._1017

20. Orotidine-5'-phosphate:diphosphate phospho-alpha-D-ribosyl-transferase, EC 2.4.2.10
   PRPP + Orotate -> PPi + H+ + Orotidylic acid  (cytosol)
   Genes: 1590_._615_._peg_._2947 or (1590_._615_._peg_._2968 or 1590_._615_._peg_._2969)

21. orotidine-5'-phosphate carboxy-lyase (UMP-forming), EC 4.1.1.23
   H+ + Orotidylic acid -> CO2 + UMP  (cytosol)
   Genes: 1590_._615_._peg_._2948

22. GTP:uridine 5'-phosphotransferase, EC 2.7.1.48
   GTP + Uridine <-> GDP + H+ + UMP  (cytosol)
   Genes: 1590_._615_._peg_._563

23. ATP:UMP phosphotransferase, EC 2.7.4.14, 2.7.4.22, 2.7.4.4
   ATP + H+ + UMP <-> ADP + UDP  (cytosol)
   Genes: 1590_._615_._peg_._877 or 1590_._615_._peg_._420

24. ATP:uridine 5'-phosphotransferase, EC 2.7.1.48
   ATP + Uridine <-> ADP + H+ + UMP  (cytosol)
   Genes: 1590_._615_._peg_._563

25. ITP:uridine 5'-phosphotransferase, EC 2.7.1.48
   ITP + Uridine <-> H+ + IDP + UMP  (cytosol)
   Genes: 1590_._615_._peg_._563

26. ITP:cytidine 5'-phosphotransferase, EC 2.7.1.48
   ITP + Cytidine <-> CMP + H+ + IDP  (cytosol)
   Genes: 1590_._615_._peg_._175 or 1590_._615_._peg_._176

27. (S)-Dihydroorotate amidohydrolase, EC 3.5.2.3
   H2O + S-Dihydroorotate <-> H+ + N-Carbamoyl-L-aspartate  (cytosol)
   Genes: 1590_._615_._peg_._2952

28. GTP:cytidine 5'-phosphotransferase, EC 2.7.1.-, 2.7.1.48
   GTP + Cytidine <-> GDP + CMP + H+  (cytosol)
   Genes: 1590_._615_._peg_._563

29. 2',3'-Cyclic CMP 3'-nucleotidohydrolase, EC 3.1.4.16
   H2O + 2',3'-Cyclic CMP -> H+ + 3'-CMP  (cytosol)
   Genes: 1590_._615_._peg_._2491

30. 5,6-Dihydrouracil:NAD+ oxidoreductase, EC 1.3.1.1
   NAD + Hydrouracil <-> NADH + H+ + Uracil  (cytosol)
   Genes: 1590_._615_._peg_._42 or 1590_._615_._peg_._43

31. uracil hydro-lyase (adding D-ribose 5-phosphate;pseudouridine-5'-phosphate-forming), EC 3.2.-.-, 4.2.1.70
   Uracil + ribose-5-phosphate -> H2O + Pseudouridine 5'-phosphate  (cytosol)
   Genes: (1590_._615_._peg_._169 or 1590_._615_._peg_._170) and 1590_._615_._peg_._266 and 1590_._615_._peg_._651

32. UMP:diphosphate phospho-alpha-D-ribosyltransferase, EC 2.4.2.9
   Uracil + PRPP -> PPi + H+ + UMP  (cytosol)
   Genes: (1590_._615_._peg_._265 or 1590_._615_._peg_._2954) and 1590_._615_._peg_._2316

33. 2',3'-Cyclic UMP 3'-nucleotidohydrolase, EC 3.1.4.16
   H2O + 2',3'-Cyclic UMP -> H+ + 3'-UMP  (cytosol)
   Genes: 1590_._615_._peg_._2491

34. hydrogen-carbonate:L-glutamine amido-ligase (ADP-forming, carbamate-phosphorylating), EC 6.3.5.5
   H2O + 2 ATP + L-Glutamine + H2CO3 -> 2 ADP + Phosphate + L-Glutamate + 2 H+ + Carbamoylphosphate  (cytosol)
   Genes: (1590_._615_._peg_._1657 or 1590_._615_._peg_._264 or 1590_._615_._peg_._2951) and (1590_._615_._peg_._1658 or 1590_._615_._peg_._263 or 1590_._615_._peg_._2950)

35. Carbamoyl-phosphate:L-aspartate carbamoyltransferase, EC 2.1.3.2
   L-Aspartate + Carbamoylphosphate -> Phosphate + H+ + N-Carbamoyl-L-aspartate  (cytosol)
   Genes: 1590_._615_._peg_._2953

36. ATP:cytidine 5'-phosphotransferase, EC 2.7.1.-, 2.7.1.213, 2.7.1.48
   ATP + Cytidine <-> ADP + CMP + H+  (cytosol)
   Genes: 1590_._615_._peg_._563

37. Deoxycytidine aminohydrolase, EC 3.5.4.14, 3.5.4.5
   H2O + H+ + Deoxycytidine -> NH3 + Deoxyuridine  (cytosol)
   Genes: 1590_._615_._peg_._433

38. Cytidine aminohydrolase, EC 3.5.4.5
   H2O + H+ + Cytidine -> NH3 + Uridine  (cytosol)
   Genes: 1590_._615_._peg_._433

39. 5,6-Dihydrothymine:NAD+ oxidoreductase, EC 1.3.1.1
   NAD + Dihydrothymine <-> NADH + H+ + Thymine  (cytosol)
   Genes: 1590_._615_._peg_._42 or 1590_._615_._peg_._43

40. ATP:UDP phosphotransferase, EC 2.7.4.6
   ATP + UDP <-> ADP + UTP  (cytosol)
   Genes: 1590_._615_._peg_._1357

41. UTP:L-glutamine amido-ligase (ADP-forming), EC 6.3.4.2
   H2O + ATP + L-Glutamine + UTP -> ADP + Phosphate + L-Glutamate + CTP + 2 H+  (cytosol)
   Genes: 1590_._615_._peg_._1686 or 1590_._615_._peg_._2730

42. UTP:cytidine 5'-phosphotransferase, EC 2.7.1.48
   UTP + Cytidine <-> UDP + CMP + H+  (cytosol)
   Genes: 1590_._615_._peg_._563

Subsystem: Pyrimidine metabolism